Cysteine and methionine metabolism in Paucilactobacillus oligofermentans DSM 15707 = LMG 22743
Subsystem of Lactobacillus oligofermentans DSM 15707 = LMG 22743 (Tjmoutinho/Lactobacillus), a genome-scale metabolic model of Paucilactobacillus oligofermentans DSM 15707 = LMG 22743. It holds 8 reactions and 7 genes.
The model file names no subsystems; reactions are grouped by the subsystem or pathway that their identifiers have in BiGG, VMH, KEGG or MetaCyc, so a group may be only a fragment of its pathway.

reaction | equation | compartment | EC | gene rule | PMID
acetyl-CoA:L-serine O-acetyltransferase | Acetyl-CoA + L-Serine → CoA + O-Acetyl-L-serine | cytosol | 2.3.1.30 | 1423778_._4_._peg_._73 | -
Methylthioadenosine methylthioribohydrolase | H2O + 5-Methylthioadenosine ⇌ Adenine + 5-Methylthio-D-ribose | cytosol | 3.2.2.16, 3.2.2.9 | 1423778_._4_._peg_._1445 and 1423778_._4_._peg_._1445 | -
S-Adenosyl-L-homocysteine homocysteinylribohydrolase | H2O + S-Adenosyl-homocysteine ⇌ Adenine + S-Ribosylhomocysteine | cytosol | 3.2.2.9 | 1423778_._4_._peg_._1445 and 1423778_._4_._peg_._1445 | -
L-Cysteine hydrogen-sulfide-lyase (deaminating; pyruvate-forming) | H2O + L-Cysteine → NH3 + Pyruvate + H+ + H2S | cytosol | 4.1.99.1, 4.4.1.1, 4.4.1.28 | 1423778_._4_._peg_._74 | -
D-cysteine sulfide-lyase (deaminating; pyruvate-forming) | H2O + D-Cysteine ⇌ NH3 + Pyruvate + H+ + H2S | cytosol | 4.4.1.15 | 1423778_._4_._peg_._222 | -
ATP:L-methionine S-adenosyltransferase | H2O + ATP + L-Methionine → Phosphate + PPi + S-Adenosyl-L-methionine + H+ | cytosol | 2.5.1.6 | 1423778_._4_._peg_._672 | -
3-Mercaptolactate:NAD+ oxidoreductase | NAD + 3-Mercaptolactate ⇌ NADH + H+ + Mercaptopyruvate | cytosol | 1.1.1.27 | 1423778_._4_._peg_._43 | -
S-Adenosyl-L-homocysteine hydrolase | H2O + S-Adenosyl-homocysteine ⇌ Homocysteine + Adenosine | cytosol | 3.3.1.1 | 1423778_._4_._peg_._858 | -

Genes: 1423778_._4_._peg_._73, 1423778_._4_._peg_._1445, 1423778_._4_._peg_._74, 1423778_._4_._peg_._222, 1423778_._4_._peg_._672, 1423778_._4_._peg_._43, 1423778_._4_._peg_._858